Glutathione metabolism in Bacteroides gallinarum (metagenomic species pangenome msp_0520c)
Subsystem of Gut microbiome atlas model msp_0520c, a genome-scale metabolic model of Bacteroides gallinarum (metagenomic species pangenome msp_0520c). It holds 6 reactions.
The model file names no subsystems; reactions are grouped by the subsystem or pathway that their identifiers have in BiGG, VMH, KEGG or MetaCyc, so a group may be only a fragment of its pathway.

1. glutathione:NADP+ oxidoreductase, EC 1.6.4.2, 1.8.1.7
   NADPH + H+ + Oxidized glutathione → NADP + 2 GSH  (cytosol)

2. glutathione hydralase (periplasmic), EC 2.3.2.2, 3.4.11.4
   H2O + GSH ⇌ L-Glutamate + Cys-Gly  (cytosol)

3. membrane alanyl aminopeptidase, EC 3.4.11.2, 3.4.11.1, 3.4.11.23, 3.4.13.3
   H2O + Cys-Gly ⇌ Glycine + L-Cysteine  (cytosol)

4. Isocitrate:NADP+ oxidoreductase (decarboxylating), EC 1.1.1.42
   NADP + Isocitrate → NADPH + CO2 + 2-Oxoglutarate  (cytosol)

5. 2'-deoxyribonucleoside-diphosphate:tryparedoxin-disulfide, EC 1.17.4.1
   H2O + 2'-Deoxyribonucleoside diphosphate + Tryparedoxin disulfide → 2 H+ + Ribonucleoside diphosphate + Tryparedoxin  (cytosol)

6. 2'-deoxyribonucleoside-diphosphate:trypanothione-disulfide, EC 1.17.4.1
   TSH + Ribonucleoside diphosphate → H2O + TSST + 2'-Deoxyribonucleoside diphosphate  (cytosol)